ModelinRefCondition_pgp183_9_12_15_c (bgoli/cbmpy-dev): Ubiquinone and other pterpenoids biosynthesis
Organism: an organism or community that the file does not name
7 reactions.
The model file names no subsystems; reactions are grouped by the subsystem or pathway that their identifiers have in BiGG, VMH, KEGG or MetaCyc, so a group may be only a fragment of its pathway.

reaction | equation | compartment | EC | gene rule | PMID
DHNAPHT: 1,4-dihydroxy-2-naphthoate phytyltransferase | 2 Oxidized ferredoxin + Phytyl diphosphate + 1,4-Dihydroxy-2-naphthoate -> H+ + CO2 + Diphosphate + 2 Reduced ferredoxin + Demethylphylloquinone | cytosol | - | - | -
HGPHT: homogenitisate phytyltransferase | H+ + Homogentisate + Phytyl diphosphate -> CO2 + Diphosphate + 2-Methyl-6-phytylquinol | cytosol | 2.5.1.115 | - | -
TOCOPHS2: tocopherol cyclase (d) | 2-Methyl-6-phytylquinol -> delta-Tocopherol | cytosol | 5.5.1.24 | - | -
TOCOPHOM2: tocopherol O-methyltransferase(2) | S-Adenosyl-L-methionine + delta-Tocopherol <-> H+ + S-Adenosyl-L-homocysteine + beta-Tocopherol | cytosol | 2.1.1.95 | - | -
MPBQ: 2-methyl-6-phytylbenzoquinone methyltransferase | S-Adenosyl-L-methionine + 2-Methyl-6-phytylquinol <-> H+ + S-Adenosyl-L-homocysteine + 2,3-Dimethyl-5-phytylquinol | cytosol | 2.1.1.295 | - | -
TOCOPHS1: tocopherol cyclase (g) | 2,3-Dimethyl-5-phytylquinol <-> gamma-Tocopherol | cytosol | 5.5.1.24 | - | -
TOCOPHOM1: tocopherol O-methyltransferase | S-Adenosyl-L-methionine + gamma-Tocopherol <-> H+ + S-Adenosyl-L-homocysteine + alpha-Tocopherol | cytosol | 2.1.1.95 | - | -